One subsystem of AGORA2 Streptococcus mutans SA41, a genome-scale metabolic model of Streptococcus mutans SA41, version 2.01: 7 reactions and 11 genes.

1. D-Glutamate hydro-lyase (cyclizing)
   D-Glutamate <-> 5-Oxo-D-proline + H2O  (cytosol)
   Genes: pheA or SMU104_RS01900

2. glutamate racemase, EC 5.1.1.3
   D-Glutamate <-> L-glutamate  (cytosol)
   Genes: 857103.3.476.peg
   MetaNetX MNXR31606

3. L-Alanine Transaminase, EC 2.6.1.2
   2-Oxoglutarate + L-alanine <-> L-glutamate + Pyruvate  (cytosol)
   Genes: 857103.3.1060.peg
   Rhea 19456; KEGG R00258; MetaNetX MNXR95698

4. ATP:L-glutamate 1-phosphotransferase
   ATP + L-glutamate + H+ <-> ADP + L-Glutamyl 1-phosphate  (cytosol)
   Genes: WP_002267304.1 or SMU104_RS02895

5. Glutamine Synthetase, EC 6.3.1.2
   ATP + L-glutamate + Ammonium -> ADP + L-glutamine + H+ + phosphate  (cytosol)
   Genes: 857103.3.1336_18.peg
   Rhea 16172; KEGG R00253; MetaNetX MNXR100024

6. L-Glutamate:NADP+ oxidoreductase (transaminating), EC 1.4.1.13
   2 L-glutamate + NADP+ <-> 2-Oxoglutarate + L-glutamine + H+ + NADPH  (cytosol)
   Genes: (SMU104_RS02915 or SMU104_RS02920) and unknown gene
   MetaNetX MNXR31609

7. glutamate synthase (NADH2), EC 1.4.1.13
   2-Oxoglutarate + L-glutamine + H+ + NADH -> 2 L-glutamate + NAD+  (cytosol)
   Genes: 857103.3.1334_2.peg or 857103.3.1335_1.peg
   MetaNetX MNXR31608

Subsystem: Glutamate metabolism